Pathway: Streptomycin biosynthesis - Rhodococcus sp. NyZ502
KEGG pathway rhny00521
Organism: Rhodococcus sp. NyZ502 (Prokaryotes > Bacteria > Actinomycetota > Rhodococcus)
Genes are placed on KEGG's reference pathway by orthology. The organism may not use every step.
Only part of this genome's gene assignments is listed here.
Class: Metabolism > Biosynthesis of other secondary metabolites

[dTDP-L-Rha biosynthesis, Glc-1P => dTDP-L-Rha (module M00793, complete in this genome)]
1. D-Glucose 1-phosphate => dTDP-glucose. Reaction R02328.
2. dTDP-glucose => dTDP-4-oxo-6-deoxy-D-glucose. dTDP-glucose <=> dTDP-4-oxo-6-deoxy-D-glucose + H2O (R06513, EC 4.2.1.46). Catalysed by dTDP-glucose 4,6-dehydratase: rfbB (ACBG85_01350).
3. dTDP-4-oxo-6-deoxy-D-glucose => dTDP-4-dehydro-beta-L-rhamnose. Reaction R06514.
4. dTDP-4-dehydro-beta-L-rhamnose => dTDP-L-rhamnose. dTDP-L-rhamnose + NADP+ <=> dTDP-4-dehydro-beta-L-rhamnose + NADPH + H+ (R02777, EC 1.1.1.133). Catalysed by dTDP-4-dehydrorhamnose reductase: rfbD (ACBG85_10620).

[Further reactions]
  D-Glucose 1-phosphate <=> D-Glucose 6-phosphate (R08639, EC 5.4.2.2). Catalysed by phosphoglucomutase: pgm (ACBG85_11250).
  D-Glucose 6-phosphate <=> 1D-myo-Inositol 3-phosphate (R07324, EC 5.5.1.4). Catalysed by myo-inositol-1-phosphate synthase: ACBG85_28160.
  myo-Inositol => 2,4,6/3,5-Pentahydroxycyclohexanone. myo-Inositol + NAD+ <=> 2,4,6/3,5-Pentahydroxycyclohexanone + NADH + H+ (R01183, EC 1.1.1.18). Catalysed by myo-inositol 2-dehydrogenase / D-chiro-inositol 1-dehydrogenase: ACBG85_10165.

[Modules complete in this genome]
  dTDP-L-Rha biosynthesis, Glc-1P => dTDP-L-Rha (M00793)
